Membrane Lipid Metabolism in an organism or community that the file does not name
Subsystem of bin.1.orig (franciscozorrilla/metaGEM), a genome-scale metabolic model of an organism or community that the file does not name. It holds 7 reactions and 2 genes.
The model file names no subsystems; reactions are grouped by the subsystem or pathway that their identifiers have in BiGG, VMH, KEGG or MetaCyc, so a group may be only a fragment of its pathway.

1. Acetyl-CoA C-acetyltransferase (ACACT1r), EC 2.3.1.9
   2 Acetyl-CoA ⇌ Acetoacetyl-CoA + CoA  (cytosol)

2. Acetyl-CoA C-acyltransferase (dodecanoyl-CoA) (r) (ACACT6r), EC 2.3.1.9
   Acetyl-CoA + Dodecanoyl-CoA (n-C12:0CoA) ⇌ 3-Oxotetradecanoyl-CoA + CoA  (cytosol)

3. Acetyl-CoA carboxylase (ACCOAC), EC 6.4.1.2
   Acetyl-CoA + ATP + Bicarbonate → ADP + H+ + Malonyl-CoA + Phosphate  (cytosol)
   Genes: NODE_10_length_107001_cov_7_145008

4. Malonyl-CoA-ACP transacylase (MCOATA), EC 2.3.1.86
   Acyl carrier protein + Malonyl-CoA ⇌ CoA + Malonyl-[acyl-carrier protein]  (cytosol)

5. Fatty acid biosynthesis (n-C12:0) (C120SN)
   Acetoacetyl-ACP + 14 H+ + 4 Malonyl-[acyl-carrier protein] + 10 NADPH → 4 Acyl carrier protein + 4 CO2 + Dodecanoyl-ACP (n-C12:0ACP) + 5 H2O + 10 NADP+  (cytosol)
   Genes: NODE_582_length_4804_cov_2_197726

6. 3-hydroxy-myristoyl-ACP synthesis (KAS16)
   Dodecanoyl-ACP (n-C12:0ACP) + 2 H+ + Malonyl-[acyl-carrier protein] + NADPH → (R)-3-Hydroxytetradecanoyl-[acyl-carrier protein] + Acyl carrier protein + CO2 + NADP+  (cytosol)
   Genes: NODE_582_length_4804_cov_2_197726

7. Beta-ketoacyl-ACP synthase (2) (KAS15), EC 2.3.1.180
   Acetyl-CoA + H+ + Malonyl-[acyl-carrier protein] → Acetoacetyl-ACP + CO2 + CoA  (cytosol)